Cardiolipin Biosynthesis CL(18:1(9Z)/18:0/20:2(11Z,14Z)/16:1(9Z)) (SMP0214491)

Organism: Homo sapiens
Category: Metabolic

Summary
Cardiolipin (CL) is an important component of the inner mitochondrial membrane where it constitutes about 20% of the total lipid composition. It is essential for the optimal function of numerous enzymes that are involved in mitochondrial energy metabolism (Wikipedia). Cardiolipin biosynthesis occurs mainly in the mitochondria, but there also exists an alternative synthesis route for CDP-diacylglycerol that takes place in the endoplasmic reticulum. This second route may supplement this pathway. All membrane-localized enzymes are coloured dark green in the image. First, dihydroxyacetone phosphate (or glycerone phosphate) from glycolysis is used by the cytosolic enzyme glycerol-3-phosphate dehydrogenase [NAD(+)] to synthesize sn-glycerol 3-phosphate. Second, the mitochondrial outer membrane enzyme glycerol-3-phosphate acyltransferase esterifies an acyl-group to the sn-1 position of sn-glycerol 3-phosphate to form 1-acyl-sn-glycerol 3-phosphate (lysophosphatidic acid or LPA). Third, the enzyme 1-acyl-sn-glycerol-3-phosphate acyltransferase converts LPA into phosphatidic acid (PA or 1,2-diacyl-sn-glycerol 3-phosphate) by esterifying an acyl-group to the sn-2 position of the glycerol backbone. PA is then transferred to the inner mitochondrial membrane to continue cardiolipin synthesis. Fourth, magnesium-dependent phosphatidate cytidylyltransferase catalyzes the conversion of PA into CDP-diacylglycerol. Fifth, CDP-diacylglycerol--glycerol-3-phosphate 3-phosphatidyltransferase synthesizes phosphatidylglycerophosphate (PGP). Sixth, phosphatidylglycerophosphatase and protein-tyrosine phosphatase dephosphorylates PGP to form phosphatidylglycerol (PG). Last, cardiolipin synthase catalyzes the synthesis of cardiolipin by transferring a phosphatidyl group from a second CDP-diacylglycerol to PG. It requires a divalent metal cation cofactor.

Reactions among these elements
1. Dihydroxyacetone phosphate + NADH => Glycerol 3-phosphate + NAD; catalysed by Glycerol-3-phosphate dehydrogenase [NAD(+)], cytoplasmic (GPD1)
2. Oleoyl-CoA + Glycerol 3-phosphate => Coenzyme A + LysoPA(18:1(9Z)/0:0); catalysed by Glycerol-3-phosphate acyltransferase (GPAM), glycerol-3-phosphate acyltransferase
3. LysoPA(18:1(9Z)/0:0) + Stearoyl-CoA => PA(18:1(9Z)/18:0) + Coenzyme A; catalysed by 1-Acyl-sn-glycerol-3-phosphate acyltransferase epsilon (AGPAT5)
4. Cytidine triphosphate + PA(18:1(9Z)/18:0) => Pyrophosphate + CDP-DG(18:1(9Z)/18:0); catalysed by Phosphatidate cytidylyltransferase 2 (CDS2)
5. CDP-DG(18:1(9Z)/18:0) + Glycerol 3-phosphate => PGP(18:1(9Z)/18:0) + Cytidine monophosphate; catalysed by CDP-diacylglycerol--glycerol-3-phosphate 3-phosphatidyltransferase, mitochondrial (PGS1)

Proteins
Glycerol-3-phosphate dehydrogenase [NAD(+)], cytoplasmic (GPD1, P21695); 1-Acyl-sn-glycerol-3-phosphate acyltransferase epsilon (AGPAT5, Q9NUQ2); Phosphatidate cytidylyltransferase 2 (CDS2, O95674); CDP-diacylglycerol--glycerol-3-phosphate 3-phosphatidyltransferase, mitochondrial (PGS1, Q32NB8); Phosphatidylglycerophosphatase and protein-tyrosine phosphatase 1 (PTPMT1, Q8WUK0); Cardiolipin synthase (CRLS1, Q9UJA2); Glycerol-3-phosphate acyltransferase

Genes in the diagram
GPAM

Metabolites
CDP-DG(18:1(9Z)/18:0); Coenzyme A; Cytidine monophosphate; Cytidine triphosphate; Dihydroxyacetone phosphate; Glycerol 3-phosphate; Hydrogen Ion; LysoPA(18:1(9Z)/0:0); NAD; NADH; Oleoyl-CoA; PA(18:1(9Z)/18:0); PG(16:0/16:0); PGP(18:1(9Z)/18:0); Phosphate; Pyrophosphate; Stearoyl-CoA; Water

References
PMID 16678169, PMID 21173190, PMID 22409430, PMID 18238778, PMID 16460752, PMID 24549054, PMID 7772607, PMID 14702039, PMID 17974005